Cardiolipin Biosynthesis CL(a-13:0/i-13:0/18:0/i-24:0) (PW448097)

Organism: Mus musculus
Category: Metabolic
Propagated by homology from PW386300

Description:
Cardiolipin (CL) is an important component of the inner mitochondrial membrane where it constitutes about 20% of the total lipid composition. It is essential for the optimal function of numerous enzymes that are involved in mitochondrial energy metabolism (Wikipedia). Cardiolipin biosynthesis occurs mainly in the mitochondria, but there also exists an alternative synthesis route for CDP-diacylglycerol that takes place in the endoplasmic reticulum. This second route may supplement this pathway. All membrane-localized enzymes are coloured dark green in the image. First, dihydroxyacetone phosphate (or glycerone phosphate) from glycolysis is used by the cytosolic enzyme glycerol-3-phosphate dehydrogenase [NAD(+)] to synthesize sn-glycerol 3-phosphate. Second, the mitochondrial outer membrane enzyme glycerol-3-phosphate acyltransferase esterifies an acyl-group to the sn-1 position of sn-glycerol 3-phosphate to form 1-acyl-sn-glycerol 3-phosphate (lysophosphatidic acid or LPA). Third, the enzyme 1-acyl-sn-glycerol-3-phosphate acyltransferase converts LPA into phosphatidic acid (PA or 1,2-diacyl-sn-glycerol 3-phosphate) by esterifying an acyl-group to the sn-2 position of the glycerol backbone. PA is then transferred to the inner mitochondrial membrane to continue cardiolipin synthesis. Fourth, magnesium-dependent phosphatidate cytidylyltransferase catalyzes the conversion of PA into CDP-diacylglycerol. Fifth, CDP-diacylglycerol--glycerol-3-phosphate 3-phosphatidyltransferase synthesizes phosphatidylglycerophosphate (PGP). Sixth, phosphatidylglycerophosphatase and protein-tyrosine phosphatase dephosphorylates PGP to form phosphatidylglycerol (PG). Last, cardiolipin synthase catalyzes the synthesis of cardiolipin by transferring a phosphatidyl group from a second CDP-diacylglycerol to PG. It requires a divalent metal cation cofactor.

Reactions among these elements:
1. Dihydroxyacetone phosphate + NADH => Glycerol 3-phosphate + NAD; enzyme: Glycerol-3-phosphate dehydrogenase [NAD(+)], cytoplasmic (Gpd1)
2. Anteisotridecanoyl-CoA + Glycerol 3-phosphate => Coenzyme A + LysoPA(a-13:0/0:0); enzyme: Glycerol-3-phosphate acyltransferase
3. LysoPA(a-13:0/0:0) + Isotridecanoyl-CoA => PA(a-13:0/i-13:0) + Coenzyme A; enzyme: 1-Acyl-sn-glycerol-3-phosphate acyltransferase epsilon
4. Cytidine triphosphate + PA(a-13:0/i-13:0) => Pyrophosphate + CDP-DG(a-13:0/i-13:0); enzyme: Phosphatidate cytidylyltransferase 2
5. CDP-DG(a-13:0/i-13:0) + Glycerol 3-phosphate => PGP(a-13:0/i-13:0) + Cytidine monophosphate; enzyme: CDP-diacylglycerol--glycerol-3-phosphate 3-phosphatidyltransferase, mitochondrial

Proteins:
Glycerol-3-phosphate dehydrogenase [NAD(+)], cytoplasmic (Gpd1, P13707); Glycerol-3-phosphate dehydrogenase [NAD(+)], cytoplasmic (Gpd1, Q5DTS5); 1-Acyl-sn-glycerol-3-phosphate acyltransferase epsilon (Agpat5, Q9D1E8); 1-acyl-sn-glycerol-3-phosphate acyltransferase epsilon (Agpat5, Q8CGN6); Phosphatidate cytidylyltransferase 2 (Cds2, Q99L43); Phosphatidate cytidylyltransferase 2 (Cds2, Q6NSU1); CDP-diacylglycerol--glycerol-3-phosphate 3-phosphatidyltransferase, mitochondrial (Pgs1, Q8BHF7); CDP-diacylglycerol--glycerol-3-phosphate 3-phosphatidyltransferase, mitochondrial (Pgs1, Q8R4R7); Phosphatidylglycerophosphatase and protein-tyrosine phosphatase 1 (Ptpmt1, Q66GT5); Phosphatidylglycerophosphatase and protein-tyrosine phosphatase 1 (Ptpmt1, Q9D622); Glycerol-3-phosphate acyltransferase; Cardiolipin synthase

Genes in the diagram:
Gpam, Crls1

Metabolites:
Anteisotridecanoyl-CoA; CDP-DG(a-13:0/i-13:0); Coenzyme A; Cytidine monophosphate; Cytidine triphosphate; Dihydroxyacetone phosphate; Glycerol 3-phosphate; Hydrogen Ion; Isotridecanoyl-CoA; LysoPA(a-13:0/0:0); NAD; NADH; PA(a-13:0/i-13:0); PG(16:0/16:0); PGP(a-13:0/i-13:0); Phosphate; Pyrophosphate; Water